Path2Models BMID000000141415: Chloroalkane and chloroalkene degradation
Organism: Vibrio harveyi (strain ATCC BAA-1116 / BB120)
5 reactions and 5 genes.
The model assigns no subsystems; reactions are grouped by the KEGG pathway of their KEGG reaction, so a group may be only a fragment of its pathway. Arrows are two-way because the pipeline did not curate directions.

reaction | equation | compartment | EC | gene rule | PMID
trans-3-Chloro-2-propene-1-ol:NAD+ oxidoreductase | H(+) + NADH(2-) + trans-3-Chloroallyl aldehyde <-> 3-chloroprop-2-en-1-ol + NAD(+) | intracellular | 1.1.1.1 | VIBHAR_03018 or VIBHAR_05412 or VIBHAR_06925 | -
cis-3-chloro-2-propene-1-ol:NAD+ oxidoreductase | H(+) + NADH(2-) + cis-3-Chloroallyl aldehyde <-> cis-3-chloroprop-2-en-1-ol + NAD(+) | intracellular | 1.1.1.1 | VIBHAR_03018 or VIBHAR_05412 or VIBHAR_06925 | -
Chloroacetaldehyde:NAD+ oxidoreductase | 2 H(+) + NADH(2-) + chloroacetate <-> chloroacetaldehyde + H2O + NAD(+) | intracellular | 1.2.1.-, 1.2.1.3 | VIBHAR_02420 or VIBHAR_05501 | -
R05237 | H2O + trans-3-Chloroallyl aldehyde <-> 2 H(+) + 3-chloroacrylate | intracellular | 1.2.1.3 | VIBHAR_02420 or VIBHAR_05501 | -
R05238 | H2O + cis-3-Chloroallyl aldehyde <-> 2 H(+) + cis-3-Chloroacrylic acid | intracellular | 1.2.1.3 | VIBHAR_02420 or VIBHAR_05501 | -